One subsystem of Psychrobacter_sp_S10_bc08_testmultiplegenomes (TheMEMOLab/SalmonMicrobialGenomeAtlas_SMGA), a genome-scale metabolic model of an organism or community that the file does not name: 11 reactions and 11 genes.
The model file names no subsystems; reactions are grouped by the subsystem or pathway that their identifiers have in BiGG, VMH, KEGG or MetaCyc, so a group may be only a fragment of its pathway.

1. S malate NAD plus oxidoreductase, EC 1.1.1.299, 1.1.1.37
   NAD+ + L-Malate ⇌ H+ + NADH + Oxaloacetate  (cytosol)
   Genes: Psychrobacter_sp._S10_bc08__testmultiplegenomes.RAST.CDS.1298

2. acetyl CoA oxaloacetate C acetyltransferase thioester hydrolysing, EC 2.3.3.1, 2.3.3.16, 2.3.3.3
   H2O + Acetyl-CoA + Oxaloacetate → H+ + CoA + Citrate  (cytosol)
   Genes: Psychrobacter_sp._S10_bc08__testmultiplegenomes.RAST.CDS.689

3. citrate hydro lyase cis aconitate forming, EC 4.2.1.3, 4.2.1.4
   Citrate ⇌ H2O + Cis-Aconitate  (cytosol)
   Genes: Psychrobacter_sp._S10_bc08__testmultiplegenomes.RAST.CDS.924 or Psychrobacter_sp._S10_bc08__testmultiplegenomes.RAST.CDS.1791

4. isocitrate hydro lyase cis aconitate forming, EC 4.2.1.3
   Isocitrate ⇌ H2O + Cis-Aconitate  (cytosol)
   Genes: Psychrobacter_sp._S10_bc08__testmultiplegenomes.RAST.CDS.924 or Psychrobacter_sp._S10_bc08__testmultiplegenomes.RAST.CDS.1791

5. Succinate CoA ligase ADP forming, EC 6.2.1.5
   ATP + CoA + Succinate ⇌ ADP + Phosphate + Succinyl-CoA  (cytosol)
   Genes: Psychrobacter_sp._S10_bc08__testmultiplegenomes.RAST.CDS.680 and Psychrobacter_sp._S10_bc08__testmultiplegenomes.RAST.CDS.681

6. succinyl CoA enzyme N6 dihydrolipoyllysine S succinyltransferase, EC 2.3.1.61
   Succinyl-CoA + Dihydrolipoamide ⇌ CoA + S-Succinyldihydrolipoamide  (cytosol)
   Genes: Psychrobacter_sp._S10_bc08__testmultiplegenomes.RAST.CDS.683

7. R03316, EC 1.2.4.2
   3-Carboxy-1-hydroxypropyl-ThPP + Lipoamide ⇌ Thiamine diphosphate + S-Succinyldihydrolipoamide  (cytosol)
   Genes: Psychrobacter_sp._S10_bc08__testmultiplegenomes.RAST.CDS.684

8. R00621, EC 1.2.4.2
   H+ + Thiamine diphosphate + 2-Oxoglutarate → CO2 + 3-Carboxy-1-hydroxypropyl-ThPP  (cytosol)
   Genes: Psychrobacter_sp._S10_bc08__testmultiplegenomes.RAST.CDS.684

9. S malate hydro lyase fumarate forming, EC 4.2.1.2
   L-Malate ⇌ H2O + Fumarate  (cytosol)
   Genes: Psychrobacter_sp._S10_bc08__testmultiplegenomes.RAST.CDS.1465

10. Isocitrate NADP plus oxidoreductase, EC 1.1.1.42
   NADP+ + Isocitrate ⇌ H+ + NADPH + Oxalatosuccinate(3-)  (cytosol)
   Genes: Psychrobacter_sp._S10_bc08__testmultiplegenomes.RAST.CDS.442 or Psychrobacter_sp._S10_bc08__testmultiplegenomes.RAST.CDS.441

11. oxalosuccinate carboxy lyase 2 oxoglutarate forming, EC 1.1.1.42, 4.1.1.-
   H+ + Oxalatosuccinate(3-) → CO2 + 2-Oxoglutarate  (cytosol)
   Genes: Psychrobacter_sp._S10_bc08__testmultiplegenomes.RAST.CDS.442 or Psychrobacter_sp._S10_bc08__testmultiplegenomes.RAST.CDS.441

Subsystem: Citrate cycle (TCA cycle)